2702.522 (emmamglass/bacterialvaginosis_interactions): Thiamine metabolism
Organism: Gardnerella vaginalis
8 reactions and 7 genes.
The model file names no subsystems; reactions are grouped by the subsystem or pathway that their identifiers have in BiGG, VMH, KEGG or MetaCyc, so a group may be only a fragment of its pathway.
The model names genes by KEGG entries, such as gvg:HMPREF0421_20209. These are probably homologs, not this organism's own genes.

1. Hydroxymethylpyrimidine Kinase (Phosphorylating) (rxn28046_c), EC 2.7.1.49
   Toxopyrimidine + ATP ⇌ ADP + H+ + 4-Amino-5-phosphomethyl-2-methylpyrimidine  (cytosol)
   Genes: gvg:HMPREF0421_20209

2. Hydroxymethylpyrimidine Phosphokinase (rxn28109_c), EC 2.7.4.7
   4-Amino-5-phosphomethyl-2-methylpyrimidine + ATP ⇌ 4-Amino-2-methyl-5-diphosphomethylpyrimidine + ADP  (cytosol)
   Genes: gvg:HMPREF0421_20209

3. glycine oxidase (rxn07295_c), EC 1.4.3.19
   Glycine → Iminoglycine + 2 H+  (cytosol)
   Genes: gvh:HMPREF9231_1298

4. Hydroxyethylthiazole Kinase (rxn31983_c), EC 2.7.1.50
   4-Methyl-5--2-hydroxyethyl-thiazole + ATP ⇌ 4-Methyl-5--2-phosphoethyl-thiazole + ADP + H+  (cytosol)
   Genes: gvh:HMPREF9231_0090 or gvg:HMPREF0421_20554

5. Thiamin Hydrolase (rxn32104_c), EC 3.5.99.2
   Toxopyrimidine + 4-Methyl-5--2-hydroxyethyl-thiazole → H2O + Thiamin  (cytosol)
   Genes: gvh:HMPREF9231_0569

6. Thiamine Pyrophosphokinase (rxn32226_c), EC 2.7.6.2
   Thiamin + ATP ⇌ AMP + TPP + H+  (cytosol)
   Genes: gvg:HMPREF0421_21167

7. Thiamin Diphosphate Phosphohydrolase (rxn31790_c), EC 3.6.1.15
   H2O + TPP ⇌ Phosphate + H+ + Thiamine phosphate  (cytosol)
   Genes: psuu:Psuf_007680

8. Rxnqt-4191.D (rxn33098_c), EC 3.1.3.-, 3.1.3.100, 3.1.3.2
   Thiamine phosphate + H2O → Phosphate + H+ + Thiamin  (cytosol)
   Genes: psuu:Psuf_007680

Genes: gvg:HMPREF0421_21167, gvg:HMPREF0421_20209, gvh:HMPREF9231_1298, gvh:HMPREF9231_0090, gvg:HMPREF0421_20554, gvh:HMPREF9231_0569, psuu:Psuf_007680